gluconeogenesis III in Phenylobacterium zucineum
Subsystem of Phenylobacterium-zucineum (paromita98/RECONSTRUCTION-OF-GENOME-SCALE-METABOLIC-MODEL), a genome-scale metabolic model of Phenylobacterium zucineum. It holds 25 reactions and 11 genes.

- H2O + D-glucose-6-phosphate -> D-Glucose + Phosphate in the cytosol. D-Glucose-6-phosphate phosphohydrolase (EC 3.1.3.58, 3.1.3.9), no gene assigned.
- NAD + L-Malate <-> H+ + NADH + Oxaloacetate in the cytosol. (S)-malate:NAD+ oxidoreductase (EC 1.1.1.37), encoded by NC_011144_1_141459_142436.
- Oxaloacetate + GTP -> CO2 + Phosphoenolpyruvate + GDP in the cytosol. GTP:oxaloacetate carboxy-lyase (adding GTP;phosphoenolpyruvate-forming) (EC 4.1.1.32), encoded by NC_011144_1_2526556_2524745.
- 2-Phospho-D-glycerate <-> H2O + Phosphoenolpyruvate in the cytosol. 2-phospho-D-glycerate hydro-lyase (phosphoenolpyruvate-forming) (EC 4.2.1.11), encoded by NC_011144_1_1957917_1956661.
- Oxaloacetate + ITP -> CO2 + Phosphoenolpyruvate + IDP in the cytosol. ITP:oxaloacetate carboxy-lyase (adding ITP; phosphoenolpyruvate-forming) (EC 4.1.1.32), encoded by NC_011144_1_2526556_2524745.
- Pyruvate + ATP + H2CO3 -> H+ + ADP + Phosphate + Oxaloacetate in the cytosol. Pyruvate:carbon-dioxide ligase (ADP-forming) (EC 6.4.1.1), no gene assigned.
- H2O + D-fructose-1,6-bisphosphate -> Phosphate + D-fructose-6-phosphate in the cytosol. D-Fructose-1,6-bisphosphate 1-phosphohydrolase (EC 3.1.3.11), encoded by NC_011144_1_1851404_1850484.
- D-glucose-6-phosphate <-> D-fructose-6-phosphate in the cytosol. D-glucose-6-phosphate aldose-ketose-isomerase (EC 5.3.1.9), encoded by NC_011144_1_327103_328590.
- beta-D-Glucose 6-phosphate <-> D-fructose-6-phosphate in the cytosol. beta-D-Glucose 6-phosphate ketol-isomerase (EC 5.3.1.9), encoded by NC_011144_1_327103_328590.
- D-fructose-1,6-bisphosphate <-> Glycerone-phosphate + Glyceraldehyde3-phosphate in the cytosol. D-fructose-1,6-bisphosphate D-glyceraldehyde-3-phosphate-lyase (glycerone-phosphate-forming) (EC 4.1.2.13, 4.1.2.7), no gene assigned.
- Glyceraldehyde3-phosphate <-> Glycerone-phosphate in the cytosol. D-glyceraldehyde-3-phosphate aldose-ketose-isomerase (EC 5.3.1.1), encoded by NC_011144_1_1963634_1962912.
- Sedoheptulose 1,7-bisphosphate <-> Glycerone-phosphate + D-Erythrose4-phosphate in the cytosol. Sedoheptulose 1,7-bisphosphate D-glyceraldehyde-3-phosphate-lyase (EC 4.1.2.13, 4.1.2.7), no gene assigned.
- D-fructose-1-phosphate <-> Glycerone-phosphate + D-Glyceraldehyde in the cytosol. D-Fructose 1-phosphate D-glyceraldehyde-3-phosphate-lyase (EC 4.1.2.13, 4.1.2.7), no gene assigned.
- 1,6-di-O-phosphonato-beta-D-fructofuranose <-> Glycerone-phosphate + Glyceraldehyde3-phosphate in the cytosol. beta-D-fructose-1,6-bisphosphate D-glyceraldehyde-3-phosphate-lyase (glycerone-phosphate-forming) (EC 4.1.2.13, 4.1.2.7), no gene assigned.
- Phosphate + NAD + Glyceraldehyde3-phosphate <-> H+ + NADH + 1,3-Bisphospho-D-glycerate in the cytosol. D-Glyceraldehyde-3-phosphate:NAD+ oxidoreductase(phosphorylating) (EC 1.2.1.12), encoded by NC_011144_1_3621700_3622704.
- 3-Phosphoglycerate + ATP <-> ADP + 1,3-Bisphospho-D-glycerate in the cytosol. ATP:3-phospho-D-glycerate 1-phosphotransferase (EC 2.7.2.3), encoded by NC_011143_1_47366_46185 or NC_011144_1_3622724_3623923.
- H2O + DPG -> 2 H+ + 3-Phosphoglycerate + Phosphate in the cytosol. 2,3-bisphospho-D-glycerate 2-phosphohydrolase (EC 5.4.2.11, 3.1.3.13), encoded by NC_011143_1_32665_31997 or NC_011144_1_3378067_3377366.
- 2-Phospho-D-glycerate <-> 3-Phosphoglycerate in the cytosol. 2-Phospho-D-glycerate 2,3-phosphomutase (EC 5.4.2.11, 3.1.3.13), encoded by NC_011143_1_32665_31997 or NC_011144_1_3378067_3377366.
- D-glucose-6-phosphate <-> beta-D-Glucose 6-phosphate in the cytosol. alpha-D-Glucose 6-phosphate ketol-isomerase (EC 5.3.1.9), encoded by NC_011144_1_327103_328590.
- H2O + beta-D-Glucose 6-phosphate -> beta-D-Glucose + Phosphate in the cytosol. D-Glucose-6-phosphate phosphohydrolase (EC 3.1.3.58, 3.1.3.9), no gene assigned.
- 3-Phospho-D-erythronate <-> H2O + Phosphoenol-4-deoxy-3-tetrulosonate in the cytosol. 3-Phospho-D-erythronate hydro-lyase (EC 4.2.1.11), encoded by NC_011144_1_1957917_1956661.
- H2O + 6-O-phosphonato-alpha-D-glucopyranose -> Phosphate + ALPHA-D-GLUCOSE in the cytosol. alpha-D-Glucose 6-phosphate phosphohydrolase (EC 3.1.3.58, 3.1.3.9), no gene assigned.
- 6-O-phosphonato-alpha-D-glucopyranose <-> 6-O-phosphonato-beta-D-fructofuranose in the cytosol. alpha-D-Glucose 6-phosphate ketol-isomerase (EC 5.3.1.9), encoded by NC_011144_1_327103_328590.
- H2O + 1,6-di-O-phosphonato-beta-D-fructofuranose -> Phosphate + 6-O-phosphonato-beta-D-fructofuranose in the cytosol. beta-D-Fructose 1,6-bisphosphate 1-phosphohydrolase (EC 3.1.3.11), encoded by NC_011144_1_1851404_1850484.
- H2O + 1,6-di-O-phosphonato-beta-D-fructofuranose -> Phosphate + D-fructose-6-phosphate in the cytosol. Fructose-bisphosphatase (EC 3.1.3.11), encoded by NC_011144_1_1851404_1850484.